Escherichia_coli_K12_SEED_model (yw595/SEED): Reactions with no subsystem
Organism: Escherichia coli K-12
133 reactions and 102 genes.

1. D-Amino acid dehydrogenase, EC 1.4.99.1
   H2O + FAD + D-Alanine -> NH3 + Pyruvate + FADH2  (cytosol)
   Genes: peg.1175

2. Arbutin 6-phosphate glucohydrolase, EC 3.2.1.86
   H2O + Arbutin-6P -> D-glucose-6-phosphate + Quinol  (cytosol)
   Genes: peg.2853

3. D-Glucose-6-phosphate ketol-isomerase, EC 5.3.1.9
   D-glucose-6-phosphate <-> D-fructose-6-phosphate  (cytosol)
   Genes: peg.3934

4. D-Mannose-6-phosphate ketol-isomerase, EC 5.3.1.8
   D-mannose-6-phosphate <-> D-fructose-6-phosphate  (cytosol)
   Genes: peg.1599

5. D-Mannitol-1-phosphate:NAD+ 5-oxidoreductase, EC 1.1.1.17
   NAD + D-mannitol-1-phosphate <-> NADH + H+ + D-fructose-6-phosphate  (cytosol)
   Genes: peg.3535

6. fructose 6-phosphate aldolase
   D-fructose-6-phosphate <-> Glyceraldehyde3-phosphate + Glycerone  (cytosol)
   Genes: peg.811orpeg.3865

7. fatty acid oxidation (Butanoyl-CoA )
   H2O + NAD + FAD + Butyryl-CoA -> NADH + H+ + Acetoacetyl-CoA + FADH2  (cytosol)
   Genes: peg.3772andpeg.216

8. Glycolate oxidase
   Glycolate + Ubiquinone-8 -> Glyoxalate + Ubiquinol-8  (cytosol)
   Genes: peg.2928andpeg.2929

9. Lactose galactohydrolase, EC 3.2.1.23
   H2O + LACT -> D-Glucose + Galactose  (cytosol)
   Genes: peg.341orpeg.2106

10. xylose isomerase, EC 5.3.1.5
   D-Fructose -> D-Glucose  (cytosol)
   Genes: peg.3499

11. 2,5-diketo-D-gluconate reductase, EC 1.1.1.-, 1.1.1.274
   NADPH + H+ + 2,5-diketo-D-gluconate -> NADP + 2-Dehydro-L-gulonate  (cytosol)
   Genes: peg.202orpeg.2960

12. 2-dehydro-L-gulonate reductase (NADH), EC 1.1.1.-
   NADH + H+ + 2-Dehydro-L-gulonate -> NAD + L-Idonate  (cytosol)
   Genes: peg.3485

13. 2-dehydro-L-gulonate reductase (NADPH), EC 1.1.1.-, 1.1.1.215
   NADPH + H+ + 2-Dehydro-L-gulonate -> NADP + L-Idonate  (cytosol)
   Genes: peg.3485

14. 2-dehydro-D-gluconate reductase (NADH)
   NADH + H+ + 2-Dehydro-D-gluconate -> NAD + GLCN  (cytosol)
   Genes: peg.3485

15. 2,5-diketo-D-gluconate reductase (NADH)
   NADH + H+ + 2,5-diketo-D-gluconate -> NAD + 5-Dehydrogluconate  (cytosol)
   Genes: peg.3485

16. 2,3-diketo-5-methylthio-1-phosphopentane degradation reaction
   3 H2O + 2,3-diketo5-methylthio-1-phosphopentane -> Phosphate + Formate + 7 H+ + 4-methylthio 2-oxobutyrate  (cytosol)
   Genes: unknown gene

17. 2,3-diketo-5-methylthio-1-phosphopentane degradation reaction
   H2O + O2 + 2,3-diketo5-methylthio-1-phosphopentane -> Phosphate + Formate + 3 H+ + 4-methylthio 2-oxobutyrate  (cytosol)
   Genes: unknown gene

18. N-acetylornithine deacetylase
   H2O + 2-Acetamido-5-oxopentanoate -> Acetate + L-Glutamate5-semialdehyde  (cytosol)
   Genes: peg.3877

19. Peptidoglycan subunit synthesis
   Undecaprenyl-diphospho-N-acetylmuramoyl--N-acetylglucosamine-L-ala-D-glu-meso-2-6-diaminopimeloyl-D-ala-D-ala -> Bactoprenyl diphosphate + PeptidoglycansubunitofEscherichiacoli  (cytosol)
   Genes: unknown gene

20. Biomass
   45.5608 H2O + 45.7318 ATP + 0.00215 NAD + 5e-05 NADH + 0.0004 NADPH + 0.00013 NADP + 6e-06 CoA + 1e-05 FAD + 0.001 AMP + 5e-05 Acetyl-CoA + 0.25 L-Glutamate + 0.003 UDP-glucose + 0.582 Glycine + 0.488 L-Alanine + 0.203 GTP + 0.326 L-Lysine + 0.229 L-Aspartate + 0.281 L-Arginine + 0.126 CTP + 0.25 L-Glutamine + 0.205 L-Serine + 0.146 L-Methionine + 0.136 UTP + 0.054 L-Tryptophan + 0.176 L-Phenylalanine + 0.131 L-Tyrosine + 3e-06 Succinyl-CoA + 0.087 L-Cysteine + 0.428 L-Leucine + 0.0247 dATP + 0.035 Putrescine + 0.09 L-Histidine + 0.21 L-Proline + 0.229 L-Asparagine + 0.154 Glycogen + 0.402 L-Valine + 0.241 L-Threonine + 0.0254 dGTP + 0.007 Spermidine + 0.276 L-Isoleucine + 0.05 5-Methyltetrahydrofolate + 0.0254 dCTP + 0.0247 TTP + 0.000129 Cardiolipin (Ecoli) + 0.0084 lipopolysaccharide (Ecoli) + 0.001935 Phosphatidylethanolamine (Ecoli) + 0.0276 PeptidoglycansubunitofEscherichiacoli + 0.000464 Phospatidylglycerol (Ecoli) + 5.2e-05 phosphatidylserine (Ecoli) -> 45.5608 ADP + 45.5628 Phosphate + 0.7302 PPi + 45.5603 H+ + Biomass + 0.154 glycogen(n-1)  (cytosol)
   Genes: unknown gene

21. glycogen synthase (ADPGlc), EC 2.4.1.21
   ADPglucose + glycogen(n-1) -> ADP + Glycogen  (cytosol)
   Genes: peg.3363

22. cpd00155 phosphorylase
   Phosphate + H+ + Glycogen -> Glucose-1-phosphate + glycogen(n-1)  (cytosol)
   Genes: peg.3362orpeg.3352

23. Maltodextrin phosphorylase (maltopentaose)
   Phosphate + H+ + Maltopentaose <-> Glucose-1-phosphate + Maltotetraose  (cytosol)
   Genes: peg.3352

24. Maltodextrin phosphorylase (maltohexaose)
   Phosphate + H+ + Maltohexaose <-> Glucose-1-phosphate + Maltopentaose  (cytosol)
   Genes: peg.3352

25. Maltodextrin phosphorylase (maltoheptaose)
   Phosphate + H+ + Maltoheptaose <-> Glucose-1-phosphate + Maltohexaose  (cytosol)
   Genes: peg.3352

26. Amylomaltase (maltohexaose), EC 2.4.1.25
   Maltose + Maltohexaose -> D-Glucose + Maltoheptaose  (cytosol)
   Genes: peg.3351

27. Maltodextrin glucosidase (maltoheptaose)
   H2O + Maltoheptaose -> D-Glucose + Maltohexaose  (cytosol)
   Genes: peg.400

28. Maltodextrin glucosidase (maltohexaose)
   H2O + Maltohexaose -> D-Glucose + Maltopentaose  (cytosol)
   Genes: peg.400

29. Maltodextrin glucosidase (maltopentaose)
   H2O + Maltopentaose -> D-Glucose + Maltotetraose  (cytosol)
   Genes: peg.400

30. Maltodextrin glucosidase (maltotetraose)
   H2O + Maltotetraose -> D-Glucose + Amylotriose  (cytosol)
   Genes: peg.400

31. ECA polymerization (Ecoli)
   Undecaprenyl-diphospho N-acetylglucosamine-N-acetylmannosaminuronate-N-acetamido-4,6-dideoxy-D-galactose -> Bactoprenyl diphosphate + Enterobacterial common antigen polysaccharide (Ecoli)  (cytosol)
   Genes: unknown gene

32. GDP-4-dehydro-6-deoxy-D-mannose epimerase
   GDP-4-dehydro-D-rhamnose -> GDP-4-oxo-L-fucose  (cytosol)
   Genes: peg.2028

33. GDP-4-oxo-L-fucose reductase
   NADPH + H+ + GDP-4-oxo-L-fucose -> NADP + GDP-L-fucose  (cytosol)
   Genes: peg.2028

34. Glycerophosphodiester phosphodiesterase (Glycerophosphoserine), EC 3.1.4.46
   H2O + Glycerophosphoserine -> L-Serine + Glycerol-3-phosphate  (cytosol)
   Genes: peg.2212

35. (L-seryl)adenylate synthase
   ATP + L-Serine + 2 H+ <-> PPi + L-seryl-AMP  (cytosol)
   Genes: peg.586

36. Phosphatidylserine syntase (Ecoli), EC 2.7.8.8
   L-Serine + CDP-diacylglycerol <-> CMP + phosphatidylserine (Ecoli)  (cytosol)
   Genes: peg.2556

37. Phosphatidylserine decarboxylase (Ecoli), EC 4.1.1.65
   H+ + phosphatidylserine (Ecoli) -> CO2 + Phosphatidylethanolamine (Ecoli)  (cytosol)
   Genes: peg.4073

38. ethanolamine phosphotransferase, EC 2.7.8.1
   CMP + Phosphatidylethanolamine (Ecoli) <-> CDPethanolamine + 1,2-Diacyl-sn-glycerol  (cytosol)
   Genes: unknown gene

39. Lipopolysaccharide synthesis (Ecoli)
   2 UDP-glucose + 2 CDPethanolamine + 3 CMP-KDO + kdo2-lipid a + 3 ADP-L-glycero-D-manno-heptose -> 3 ADP + 2 UDP + 3 CMP + 10 H+ + 2 CDP + lipopolysaccharide (Ecoli)  (cytosol)
   Genes: ((((peg.3557andpeg.3556)andpeg.3567)andpeg.3563)andpeg.3562)andpeg.3558

40. Phosphlipase A (phosphatidylethanolamine)
   H2O + Phosphatidylethanolamine (Ecoli) -> H+ + 0.36 Palmitate + 0.02 Myristic acid + 0.07 hexadecenoate + 0.5 octadecenoate + 0.05 tetradecenoate + acyl-glycerophosphoethanolamine  (cytosol)
   Genes: peg.3746

41. acyl-[acyl-carrier-protein] synthetase  (n-C16:0), EC 6.2.1.20
   ATP + H+ + Palmitate + ACP -> PPi + AMP + Palmitoyl-ACP  (cytosol)
   Genes: peg.2789

42. Phosphatidic acid synthase (Ecoli)
   Glycerol-3-phosphate + 0.04 Myristoyl-ACP + Octadecenoyl-ACP + 0.14 Hexadecenoyl-ACP + 0.72 Palmitoyl-ACP + 0.1 Tetradecenoyl-ACP -> 1,2-diacyl-sn-glycerol 3-phosphate + 2 ACP  (cytosol)
   Genes: peg.3951andpeg.2965

43. acyl-[acyl-carrier-protein] synthetase (n-C14:0), EC 6.2.1.20
   ATP + H+ + Myristic acid + ACP -> PPi + AMP + Myristoyl-ACP  (cytosol)
   Genes: peg.2789

44. Endotoxin Synthesis (myristoyl transferase)
   Myristoyl-ACP + KDO(2)-lipid IV(A) with palmitoleoyl -> ACP + cold adapted KDO(2)-lipid (A)  (cytosol)
   Genes: peg.1839

45. acyl-[acyl-carrier-protein] synthetase  (n-C14:1), EC 6.2.1.20
   ATP + H+ + ACP + tetradecenoate -> PPi + AMP + Tetradecenoyl-ACP  (cytosol)
   Genes: peg.2789

46. acyl-[acyl-carrier-protein] synthetase  (n-C16:1), EC 6.2.1.20
   ATP + H+ + ACP + hexadecenoate -> PPi + AMP + Hexadecenoyl-ACP  (cytosol)
   Genes: peg.2789

47. Endotoxin Synthesis (palmitoleoyl ACP)
   kdo2-lipid iva + Hexadecenoyl-ACP -> ACP + KDO(2)-lipid IV(A) with palmitoleoyl  (cytosol)
   Genes: peg.2351

48. acyl-[acyl-carrier-protein] synthetase  (n-C18:1), EC 6.2.1.20
   ATP + H+ + ACP + octadecenoate -> PPi + AMP + Octadecenoyl-ACP  (cytosol)
   Genes: peg.2789

49. Fatty acid oxidation (n-C16:0)
   7 H2O + ATP + 7 NAD + 8 CoA + 7 FAD + Palmitate -> 7 NADH + PPi + AMP + 8 Acetyl-CoA + 6 H+ + 7 FADH2  (cytosol)
   Genes: ((peg.3771andpeg.3772)andpeg.1788)andpeg.216

50. Spermidine acetyltransferase (N8), EC 2.3.1.57
   Acetyl-CoA + Spermidine -> CoA + H+ + N8-Acetylspermidine  (cytosol)
   Genes: peg.1570

51. dTDP-4-amino-4,6-dideoxy-D-glucose acetyltransferase
   Acetyl-CoA + dTDP-4-amino-4,6-dideoxy-D-glucose -> CoA + H+ + dTDP-4-acetamido-4,6-dideoxy-D-galactose  (cytosol)
   Genes: peg.3719

52. Acetaldehyde dehydrogenase
   2 NADH + Acetyl-CoA + 2 H+ <-> 2 NAD + CoA + Ethanol  (cytosol)
   Genes: peg.1228

53. Fatty acid oxidation (tetradecanoate)
   6 H2O + ATP + 6 NAD + 7 CoA + 6 FAD + Myristic acid -> 6 NADH + PPi + AMP + 7 Acetyl-CoA + 5 H+ + 6 FADH2  (cytosol)
   Genes: ((peg.3771andpeg.3772)andpeg.1788)andpeg.216

54. Lysophospholipase L (acyl-glycerophosphoethanolamine)
   H2O + acyl-glycerophosphoethanolamine -> H+ + 0.36 Palmitate + Glycerophosphoethanolamine + 0.02 Myristic acid + 0.07 hexadecenoate + 0.5 octadecenoate + 0.05 tetradecenoate  (cytosol)
   Genes: peg.3752

55. Lysophospholipase L (acyl transfer to phosphatidylglycerol)
   acyl-glycerophosphoethanolamine + Phospatidylglycerol (Ecoli) -> Glycerophosphoethanolamine + acyl phosphatidylglycerol  (cytosol)
   Genes: peg.3752

56. glycerol-3-phosphate dehydrogenase (menaquinone-8), EC 1.1.99.5
   Glycerol-3-phosphate + Menaquinone 8 -> Glycerone-phosphate + Menaquinol 8  (cytosol)
   Genes: (peg.2214andpeg.2215)andpeg.2216

57. fumarate reductase, EC 1.3.99.1
   Fumarate + Menaquinol 8 -> Succinate + Menaquinone 8  (cytosol)
   Genes: ((peg.4064andpeg.4065)andpeg.4066)andpeg.4067

58. Glycolate oxidase
   Glycolate + Menaquinone 8 -> Glyoxalate + Menaquinol 8  (cytosol)
   Genes: peg.2928andpeg.2929

59. Dimethyl sulfoxide reductase (Menaquinol 8)
   DMSO + Menaquinol 8 -> H2O + Methyl sulfide + Menaquinone 8  (cytosol)
   Genes: (peg.879andpeg.880)andpeg.881

60. Malate dehydrogenase (menaquinone 8 as acceptor), EC 1.1.99.16
   L-Malate + Menaquinone 8 -> Oxaloacetate + Menaquinol 8  (cytosol)
   Genes: peg.2184

61. Trimethylamine N-oxide reductase (menaquinol 8)
   H+ + (CH3)3NO + Menaquinol 8 -> H2O + (CH3)3N + Menaquinone 8  (cytosol)
   Genes: (peg.879andpeg.880)andpeg.881

62. L-aspartate oxidase
   L-Aspartate + Menaquinone 8 -> H+ + Iminoaspartate + Menaquinol 8  (cytosol)
   Genes: peg.2545

63. L-Lactate dehydrogenase (menaquinone), EC 1.1.2.3
   L-Lactate + Menaquinone 8 -> Pyruvate + Menaquinol 8  (cytosol)
   Genes: unknown gene

64. NADH dehydrogenase (menaquinone-8 & 0 protons), EC 1.6.5.3
   NADH + H+ + Menaquinone 8 -> NAD + Menaquinol 8  (cytosol)
   Genes: peg.1094

65. dihydroorotic acid (menaquinone-8), EC 1.3.3.1
   S-Dihydroorotate + Menaquinone 8 -> Orotate + Menaquinol 8  (cytosol)
   Genes: peg.930

66. sn-Glycero-3-phospho-1-inositol glycerophosphohydrolase, EC 3.1.4.46
   H2O + sn-glycero-3-Phospho-1-inositol -> Glycerol-3-phosphate + L-Inositol  (cytosol)
   Genes: peg.2212

67. Phospholipase A (phosphatidylcholine)
   H2O + Lecithin -> H+ + 0.36 Palmitate + 0.02 Myristic acid + 0.07 hexadecenoate + 0.5 octadecenoate + 0.05 tetradecenoate + acyl-glycerophosphocholine  (cytosol)
   Genes: peg.3746

68. Lysophospholipase L (acyl-glycerophosphocholinel)
   H2O + acyl-glycerophosphocholine -> H+ + 0.36 Palmitate + Glycerophosphocholine + 0.02 Myristic acid + 0.07 hexadecenoate + 0.5 octadecenoate + 0.05 tetradecenoate  (cytosol)
   Genes: peg.3752

69. Lysophospholipase L (acyl transfer to phosphatidylglycerol)
   acyl-glycerophosphocholine + Phospatidylglycerol (Ecoli) -> Glycerophosphocholine + acyl phosphatidylglycerol  (cytosol)
   Genes: peg.3752

70. UDP-N-acetyl-D-mannosaminuronic acid transferase
   Undecaprenyl diphospho N-acetyl-glucosamine + UDP-N-acetyl-D-mannosaminouronate -> UDP + Undecaprenyl-diphospho-N-acetylglucosamine-N-acetylmannosaminuronate  (cytosol)
   Genes: peg.3723

71. citrate hydro-lyase, EC 4.2.1.3
   Citrate <-> Isocitrate  (cytosol)
   Genes: peg.1263orpeg.118

72. Citrate oxaloacetate-lyase ((pro-3S)-CH2COO- -->acetate), EC 4.1.3.6
   Citrate -> Acetate + Oxaloacetate  (cytosol)
   Genes: (peg.616andpeg.617)andpeg.618

73. biotin synthase (ala-L producing)
   L-Cysteine + Dethiobiotin <-> L-Alanine + 2 H+ + BIOT  (cytosol)
   Genes: peg.761

74. alanine transaminase
   Pyridoxal phosphate + L-Alanine -> Pyruvate + Pyridoxamine phosphate  (cytosol)
   Genes: peg.2521

75. Biotin sulfoxide reductase
   NADH + H+ + d-biotin d-sulfoxide -> H2O + NAD + BIOT  (cytosol)
   Genes: peg.3483

76. Cobinamide adenyltransferase
   H2O + ATP + Cobinamide <-> Phosphate + PPi + Adenosyl cobinamide  (cytosol)
   Genes: peg.1257

77. cob(I)alamin adenosyltransferase, EC 2.5.1.17
   H2O + ATP + Cbl <-> Phosphate + PPi + Calomide  (cytosol)
   Genes: peg.1257

78. 2C-methyl-D-erythritol 2,4 cyclodiphosphate dehydratase
   2 H+ + 2-C-methyl-D-erythritol2-4-cyclodiphosphate -> H2O + 1-Hydroxy-2-methyl-2-butenyl 4-diphosphate  (cytosol)
   Genes: peg.2485

79. protoporphyrinogen oxidase (aerobic), EC 1.3.3.4
   1.5 O2 + ProtoporphyrinogenIX -> 3 H2O + Protoporphyrin  (cytosol)
   Genes: peg.3776

80. uroporphyrinogen methyltransferase
   2 S-Adenosyl-L-methionine + UroporphyrinogenIII -> 2 S-Adenosyl-homocysteine + 4 H+ + Sirohydrochlorin  (cytosol)
   Genes: peg.3728orpeg.3303

81. sirohydrochlorin dehydrogenase (NAD)
   NAD + 2 H+ + Sirohydrochlorin -> NADH + Sirochlorin  (cytosol)
   Genes: peg.3303

82. sirohydrochlorin ferrochetalase
   Fe2+ + Sirochlorin -> 3 H+ + Siroheme  (cytosol)
   Genes: peg.3303

83. O-Succinylbenzoyl-CoA 1,4-dihydroxy-2-naphthoate-lyase, EC 4.1.3.36
   Succinylbenzoyl-CoA -> CoA + 1-4-Dihydroxy-2-naphthoate  (cytosol)
   Genes: peg.2236

84. 1,4-dihydroxy-2-naphthoate octaprenyltransferase
   1-4-Dihydroxy-2-naphthoate + Farnesylfarnesylgeraniol -> CO2 + PPi + H+ + 2-Demethylmenaquinone 8  (cytosol)
   Genes: peg.3849

85. Glycolate oxidase
   Glycolate + 2-Demethylmenaquinone 8 -> Glyoxalate + 2-Demethylmenaquinol 8  (cytosol)
   Genes: peg.2928andpeg.2929

86. fumarate reductase, EC 1.3.99.1
   Fumarate + 2-Demethylmenaquinol 8 -> Succinate + 2-Demethylmenaquinone 8  (cytosol)
   Genes: ((peg.4064andpeg.4065)andpeg.4066)andpeg.4067

87. S-adenosylmethione:2-demethylmenaquinone methyltransferase
   S-Adenosyl-L-methionine + 2-Demethylmenaquinone 8 -> S-Adenosyl-homocysteine + H+ + Menaquinone 8  (cytosol)
   Genes: peg.3848

88. NADH dehydrogenase (demethylmenaquinone-8 & 0 protons), EC 1.6.5.2, 1.6.5.3
   NADH + H+ + 2-Demethylmenaquinone 8 -> NAD + 2-Demethylmenaquinol 8  (cytosol)
   Genes: peg.1094

89. Dimethyl sulfoxide reductase (Demethylmenaquinol 8)
   DMSO + 2-Demethylmenaquinol 8 -> H2O + Methyl sulfide + 2-Demethylmenaquinone 8  (cytosol)
   Genes: (peg.879andpeg.880)andpeg.881

90. Trimethylamine N-oxide reductase (demethylmenaquinol 8)
   H+ + (CH3)3NO + 2-Demethylmenaquinol 8 -> H2O + (CH3)3N + 2-Demethylmenaquinone 8  (cytosol)
   Genes: (peg.879andpeg.880)andpeg.881

91. L-aspartate oxidase
   L-Aspartate + Ubiquinone-8 -> H+ + Iminoaspartate + Ubiquinol-8  (cytosol)
   Genes: peg.2545

92. 4-amino-2-methyl-5-phosphomethylpyrimidine synthetase
   H2O + AIR -> 2 Formate + 5 H+ + 4-Amino-5-phosphomethyl-2-methylpyrimidine  (cytosol)
   Genes: peg.3907

93. 2-Octaprenylphenol hydroxylase
   0.5 O2 + 2-Octaprenylphenol -> 2-Octaprenyl-6-hydroxyphenol  (cytosol)
   Genes: peg.3762

94. 2-Octaprenyl-3-methyl-6-methoxy-1,4-benzoquinol hydroxylase
   0.5 O2 + 2-Octaprenyl3-methyl-6-methoxy- 1,4-benzoquinol -> 2-Octaprenyl-3-methyl-5-hydroxy-6-methoxy-1,4-benzoquinol  (cytosol)
   Genes: peg.663

95. 2-octaprenyl-6-methoxyphenol hydroxylase
   0.5 O2 + 2-Octaprenyl-6-methoxyphenol -> 2-Octaprenyl-6-methoxy-1,4-benzoquinol  (cytosol)
   Genes: peg.2859

96. 1-Deoxy-D-xylulose kinase, EC 2.7.1.-
   ATP + 1-Deoxy-D-xylulose -> ADP + 1-deoxy-D-xylulose5-phosphate  (cytosol)
   Genes: peg.3498

97. Pyridoxine 5'-phosphate synthase
   NAD + 4-(Phosphonooxy)-threonine + 1-deoxy-D-xylulose5-phosphate -> 2 H2O + NADH + Phosphate + CO2 + 2 H+ + Pyridoxine phosphate  (cytosol)
   Genes: peg.53andpeg.2534

98. thiazole phosphate synthesis
   ATP + L-Tyrosine + L-Cysteine + 1-deoxy-D-xylulose5-phosphate -> H2O + CO2 + PPi + AMP + L-Alanine + 4-Methyl-5--2-phosphoethyl-thiazole + 4-Hydroxy-benzylalcohol  (cytosol)
   Genes: (((peg.2500andpeg.3905)and(peg.3902andpeg.3903))andpeg.420)andpeg.3904

99. Adenosine 3',5'-bisphosphate 3'(2')-phosphohydrolase, EC 3.1.3.7
   H2O + Adenosine 3-5-bisphosphate -> Phosphate + AMP + H+  (cytosol)
   Genes: unknown gene

100. Sulfate adenyltransferase, EC 2.7.7.4
   H2O + ATP + GTP + Sulfate -> Phosphate + PPi + GDP + APS  (cytosol)
   Genes: peg.2707andpeg.2708

101. L-Histidinol:NAD+ oxidoreductase, EC 1.1.1.23
   H2O + 2 NAD + L-Histidinol -> 2 NADH + 3 H+ + L-Histidine  (cytosol)
   Genes: peg.1995

102. Fatty acid biosynthesis (n-C14:0)
   12 NADPH + 17 H+ + Acetoacetyl-ACP + 5 Malonyl-acyl-carrierprotein- -> 6 H2O + 12 NADP + 5 CO2 + Myristoyl-ACP + 5 ACP  (cytosol)
   Genes: (((((peg.939andpeg.2297)andpeg.1078)andpeg.1276)or(((peg.2297andpeg.1078)andpeg.1276)andpeg.180))or(((peg.1080andpeg.1078)andpeg.1276)andpeg.180))or(((peg.939andpeg.1080)andpeg.1078)andpeg.1276)

103. Fatty acid biosynthesis (n-C12:0)
   10 NADPH + 14 H+ + Acetoacetyl-ACP + 4 Malonyl-acyl-carrierprotein- -> 5 H2O + 10 NADP + 4 CO2 + Dodecanoyl-ACP + 4 ACP  (cytosol)
   Genes: (((((peg.939andpeg.2297)andpeg.1078)andpeg.1276)or(((peg.2297andpeg.1078)andpeg.1276)andpeg.180))or(((peg.1080andpeg.1078)andpeg.1276)andpeg.180))or(((peg.939andpeg.1080)andpeg.1078)andpeg.1276)

104. 3-hydroxy-myristoyl-ACP synthesis
   NADPH + 2 H+ + Dodecanoyl-ACP + Malonyl-acyl-carrierprotein- -> NADP + CO2 + HMA + ACP  (cytosol)
   Genes: (peg.2297andpeg.1078)or(peg.1080andpeg.1078)

105. Fatty acid biosynthesis (n-C16:0)
   14 NADPH + 20 H+ + Acetoacetyl-ACP + 6 Malonyl-acyl-carrierprotein- -> 7 H2O + 14 NADP + 6 CO2 + 6 ACP + Palmitoyl-ACP  (cytosol)
   Genes: (((((peg.939andpeg.2297)andpeg.1078)andpeg.1276)or(((peg.2297andpeg.1078)andpeg.1276)andpeg.180))or(((peg.1080andpeg.1078)andpeg.1276)andpeg.180))or(((peg.939andpeg.1080)andpeg.1078)andpeg.1276)

106. Fatty acid biosynthesis (n-C18:1)
   15 NADPH + 22 H+ + Acetoacetyl-ACP + 7 Malonyl-acyl-carrierprotein- -> 8 H2O + 15 NADP + 7 CO2 + 7 ACP + Octadecenoyl-ACP  (cytosol)
   Genes: ((((peg.939andpeg.2297)andpeg.1080)andpeg.1078)andpeg.1276)andpeg.180

107. Fatty acid biosynthesis (n-C14:1)
   11 NADPH + 16 H+ + Acetoacetyl-ACP + 5 Malonyl-acyl-carrierprotein- -> 6 H2O + 11 NADP + 5 CO2 + 5 ACP + Tetradecenoyl-ACP  (cytosol)
   Genes: (((peg.939andpeg.2297)andpeg.1078)andpeg.1276)andpeg.180

108. Fatty acid biosynthesis (n-C16:1)
   13 NADPH + 19 H+ + Acetoacetyl-ACP + 6 Malonyl-acyl-carrierprotein- -> 7 H2O + 13 NADP + 6 CO2 + 6 ACP + Hexadecenoyl-ACP  (cytosol)
   Genes: (((peg.939andpeg.2297)andpeg.1078)andpeg.1276)andpeg.180

109. Fatty acid oxidation (octadecanoate)
   8 H2O + ATP + 8 NAD + 9 CoA + 8 FAD + ocdca -> 8 NADH + PPi + AMP + 9 Acetyl-CoA + 7 H+ + 8 FADH2  (cytosol)
   Genes: ((peg.3771andpeg.3772)andpeg.1788)andpeg.216

110. Phosphatidylglycerol phosphate phosphatase (Ecoli), EC 3.1.3.27
   H2O + Phosphatidylglycerophosphate -> Phosphate + H+ + Phospatidylglycerol (Ecoli)  (cytosol)
   Genes: peg.415orpeg.1265

111. Phospholipase A (phosphatidylglycerol)
   H2O + Phospatidylglycerol (Ecoli) -> H+ + 0.36 Palmitate + 0.02 Myristic acid + 0.07 hexadecenoate + 0.5 octadecenoate + 0.05 tetradecenoate + acyl-glycerophosphoglycerol  (cytosol)
   Genes: peg.3746

112. Lysophospholipase L (acyl-glycerophosphoglycerol)
   H2O + acyl-glycerophosphoglycerol -> H+ + 0.36 Palmitate + Glycerophosphoglycerol + 0.02 Myristic acid + 0.07 hexadecenoate + 0.5 octadecenoate + 0.05 tetradecenoate  (cytosol)
   Genes: peg.3752

113. Glycerophosphodiester phosphodiesterase (Glycerophosphoglycerol), EC 3.1.4.46
   H2O + Glycerophosphoglycerol -> Glycerol-3-phosphate + Glycerol  (cytosol)
   Genes: peg.2212

114. Cardiolipin Synthase (E.coli)
   2 Phospatidylglycerol (Ecoli) <-> Glycerol + Cardiolipin (Ecoli)  (cytosol)
   Genes: peg.1236

115. Lysophospholipase L (acyl transfer to phosphatidylglycerol)
   acyl-glycerophosphoglycerol + Phospatidylglycerol (Ecoli) -> Glycerophosphoglycerol + acyl phosphatidylglycerol  (cytosol)
   Genes: peg.3752

116. 4,5-dihydroxy-2,3-pentanedione cyclization (spontaneous)
   4-5-dihydroxy-2-3-pentanedione -> H2O + H+ + 4-hydroxy-5-methyl-3-2H-furanone  (cytosol)
   Genes: unknown gene

117. O-Succinyl-L-homoserine succinate-lyase (adding cysteine), EC 4.2.99.9
   L-Cysteine + O-Succinyl-L-homoserine -> Succinate + Cystathionine  (cytosol)
   Genes: peg.3858

118. Cystathionine L-homocysteine-lyase (deaminating), EC 4.4.1.8
   H2O + Cystathionine -> NH3 + Pyruvate + Homocysteine  (cytosol)
   Genes: peg.2956orpeg.1608

119. Allantoin amidohydrolase, EC 3.5.2.5
   H2O + Allantoin -> H+ + Allantoate  (cytosol)
   Genes: peg.508

120. Cyanate aminohydrolase, EC 4.2.1.104
   3 H+ + H2CO3 + Cyanate -> 2 CO2 + NH3  (cytosol)
   Genes: peg.337

121. adentylate kinase (ITP), EC 2.7.4.3
   AMP + ITP <-> ADP + IDP  (cytosol)
   Genes: peg.470

122. adentylate kinase (GTP)
   AMP + GTP <-> ADP + GDP  (cytosol)
   Genes: peg.470

123. Gp4G hydrolase
   H2O + GppppG -> 2 GDP  (cytosol)
   Genes: peg.50

124. Ap5A hydrolase, EC 3.6.1.61
   H2O + Bis(5'-adenosyl) pentaphosphate -> ATP + ADP  (cytosol)
   Genes: peg.50

125. Nucleoside triphosphate tripolyhydrolase, EC 3.1.5.1
   H2O + GTP -> H+ + Guanosine + Triphosphate  (cytosol)
   Genes: peg.161

126. Nucleoside triphosphate pyrophosphorylase (datp), EC 3.6.1.-
   H2O + dATP -> PPi + dAMP  (cytosol)
   Genes: peg.2737

127. Nucleoside triphosphate pyrophosphorylase (dttp), EC 3.6.1.-
   H2O + TTP -> PPi + dTMP  (cytosol)
   Genes: peg.2737

128. L-Lactate dehydrogenase (ubiquinone), EC 1.1.2.3
   L-Lactate + Ubiquinone-8 -> Pyruvate + Ubiquinol-8  (cytosol)
   Genes: unknown gene

129. crotonobetainyl-CoA: carnitine CoA transferase
   Carnitine + crotonobetainyl-CoA <-> crotonobetaine + Carnitinyl-CoA  (cytosol)
   Genes: peg.39

130. succinate dehyrdogenase
   FADH2 + Ubiquinone-8 <-> FAD + Ubiquinol-8  (cytosol)
   Genes: ((peg.713andpeg.714)andpeg.715)andpeg.716

131. S-adenosyl-L-methionine:(E)-prop-1-ene-1,2,3-tricarboxylate, EC 2.1.1.144
   S-Adenosyl-L-methionine + trans-Aconitate -> S-Adenosyl-homocysteine + (E)-3-(Methoxycarbonyl)pent-2-enedioate  (cytosol)
   Genes: peg.1506

132. 2-Oxoglutarate carboxy-lyase, EC 4.1.1.71
   2-Oxoglutarate + TPP + H+ -> CO2 + Succinatesemialdehyde-thiamindiphosphateanion  (cytosol)
   Genes: peg.2238

133. 2-succinyl-6-hydroxy-2,4-cyclohexadiene 1-carboxylate synthase, EC 4.1.3.-
   Isochorismate + Succinatesemialdehyde-thiamindiphosphateanion -> Pyruvate + TPP + SHCHC  (cytosol)
   Genes: peg.2238

Genes: peg.1175, peg.2853, peg.3772andpeg.216, peg.2928andpeg.2929, peg.341orpeg.2106, peg.3352, peg.3351, peg.400, peg.1599, peg.3535, peg.3499, peg.202orpeg.2960, peg.3485, peg.3877, peg.1570, peg.2789, peg.2028, peg.2212, peg.2351, peg.1839, peg.3746, peg.3752, peg.3557andpeg.3556, andpeg.3567, andpeg.3563, andpeg.3562, andpeg.3558, peg.3719, peg.3723, peg.1263orpeg.118, peg.616andpeg.617, andpeg.618, peg.4064andpeg.4065, andpeg.4066, andpeg.4067, peg.2184, peg.761, peg.3483, peg.1257, peg.3303, peg.586, peg.2485, peg.2521, peg.3776, peg.3728orpeg.3303, peg.3849, peg.2236, peg.2238, peg.3848, peg.2545, peg.53andpeg.2534, peg.3907, peg.2500andpeg.3905, peg.3902andpeg.3903, andpeg.420, andpeg.3904, peg.3762, peg.663, peg.2859, peg.3498, peg.2707andpeg.2708, peg.811orpeg.3865, peg.3363, peg.3362orpeg.3352, peg.3934, peg.1995, peg.1236, peg.939andpeg.2297, andpeg.1078, andpeg.1276, peg.2297andpeg.1078, andpeg.180, peg.1080andpeg.1078, peg.939andpeg.1080, andpeg.1080, peg.3771andpeg.3772, andpeg.1788, andpeg.216, peg.415orpeg.1265, peg.3951andpeg.2965, peg.4073, peg.2556, peg.3858, peg.2956orpeg.1608, peg.508, peg.337, peg.470, peg.50, peg.161, peg.2737, peg.39, peg.879andpeg.880, andpeg.881, peg.2214andpeg.2215, andpeg.2216, peg.1094, peg.713andpeg.714, andpeg.715, andpeg.716, peg.930, peg.1228, peg.1506